Methionine and cysteine metabolism in Eubacterium rectale ERR1022399
Subsystem of AGORA2 Eubacterium rectale ERR1022399, a genome-scale metabolic model of Eubacterium rectale ERR1022399, version 2.01. It holds 13 reactions and 15 genes.

1. S-adenosylhomocysteine nucleosidase reversible, EC 3.2.2.9
   S-Adenosyl-L-homocysteine + Water <=> Adenine + S-Ribosyl-L-homocysteine  (cytosol)
   Genes: (ERR1022399.contigs.RAST.CDS.2952 or ERR1022399.contigs.RAST.CDS.800) and (ERR1022399.contigs.RAST.CDS.2952 or ERR1022399.contigs.RAST.CDS.800)

2. S-ribosylhomocysteine cleavage enzyme, EC 4.4.1.21
   S-Ribosyl-L-homocysteine => 4,5-dihydroxy-2,3-pentanedione + L-homocysteine  (cytosol)
   Genes: ERR1022399.contigs.RAST.CDS.2953

3. O-Acetyl-L-homoserine acetate-lyase, EC 2.5.1.49
   O-Acetyl-L-homoserine + Reduced thioredoxin + thiosulfate(2-) <=> Acetate + proton + L-homocysteine + Sulfite + Oxidized thioredoxin  (cytosol)
   Genes: ERR1022399.contigs.RAST.CDS.2016 or ERR1022399.contigs.RAST.CDS.2027 or ERR1022399.contigs.RAST.CDS.1456

4. cysteine synthase (Thiosulfate), EC 2.5.1.47
   O-Acetyl-L-serine + Reduced thioredoxin + thiosulfate(2-) <=> Acetate + L-cysteine + proton + Sulfite + Oxidized thioredoxin  (cytosol)
   Genes: ERR1022399.contigs.RAST.CDS.197 or ERR1022399.contigs.RAST.CDS.568 or ERR1022399.contigs.RAST.CDS.2354

5. Cysteine Desulfhydrase, EC 4.4.1.1
   L-cysteine + Water => Hydrogen sulfide + Ammonium + Pyruvate  (cytosol)
   Genes: ERR1022399.contigs.RAST.CDS.1170

6. O-acetylhomoserine (thiol)-lyase, EC 2.5.1.49
   O-Acetyl-L-homoserine + Hydrogen sulfide => Acetate + proton + L-homocysteine  (cytosol)
   Genes: ERR1022399.contigs.RAST.CDS.1456 or ERR1022399.contigs.RAST.CDS.2027 or ERR1022399.contigs.RAST.CDS.2016

7. 5-MethyltetrahydrofolateL-homocysteine S-methyltransferase, EC 2.1.1.13
   5-Methyltetrahydrofolate + L-homocysteine <=> proton + L-methionine + 5,6,7,8-Tetrahydrofolate  (cytosol)
   Genes: ERR1022399.contigs.RAST.CDS.1454

8. Methionine Adenosyltransferase, EC 2.5.1.6
   ATP + Water + L-methionine => S-Adenosyl-L-methionine + hydrogenphosphate + Diphosphate  (cytosol)
   Genes: ERR1022399.contigs.RAST.CDS.1789

9. cysteine synthase, EC 2.5.1.47
   O-Acetyl-L-serine + Hydrogen sulfide => Acetate + L-cysteine + proton  (cytosol)
   Genes: ERR1022399.contigs.RAST.CDS.2354 or ERR1022399.contigs.RAST.CDS.197 or ERR1022399.contigs.RAST.CDS.568

10. O-succinylhomoserine lyase (H2S), irreversible, EC 4.2.99.9
   Hydrogen sulfide + O-Succinyl-L-homoserine => proton + L-homocysteine + Succinate  (cytosol)
   Genes: ERR1022399.contigs.RAST.CDS.2016 or ERR1022399.contigs.RAST.CDS.1456 or ERR1022399.contigs.RAST.CDS.2027

11. cystathionine b-lyase, EC 4.4.1.8
   L-cystathionine + Water => L-homocysteine + Ammonium + Pyruvate  (cytosol)
   Genes: ERR1022399.contigs.RAST.CDS.1170

12. homoserine O-succinyltransferase, EC 2.3.1.46
   L-homoserine + Succinyl-CoA => Coenzyme A + O-Succinyl-L-homoserine  (cytosol)
   Genes: ERR1022399.contigs.RAST.CDS.1913

13. Serine acetyltransferase (EC 2.3.1.30)
   Acetyl-CoA + L-serine => O-Acetyl-L-serine + Coenzyme A  (cytosol)
   Genes: ERR1022399.contigs.RAST.CDS.2226 or ERR1022399.contigs.RAST.CDS.2421

Genes: ERR1022399.contigs.RAST.CDS.2952, ERR1022399.contigs.RAST.CDS.800, ERR1022399.contigs.RAST.CDS.1456, ERR1022399.contigs.RAST.CDS.2027, ERR1022399.contigs.RAST.CDS.2016, ERR1022399.contigs.RAST.CDS.1170, ERR1022399.contigs.RAST.CDS.2354, ERR1022399.contigs.RAST.CDS.197, ERR1022399.contigs.RAST.CDS.568, ERR1022399.contigs.RAST.CDS.1913, ERR1022399.contigs.RAST.CDS.1789, ERR1022399.contigs.RAST.CDS.1454, ERR1022399.contigs.RAST.CDS.2953, ERR1022399.contigs.RAST.CDS.2226, ERR1022399.contigs.RAST.CDS.2421